One subsystem of GCF_002814255.1 (pascalaldo/bigg_models_data), a genome-scale metabolic model of an organism or community that the file does not name: 5 reactions and 4 genes.
The model file names no subsystems; reactions are grouped by the subsystem or pathway that their identifiers have in BiGG, VMH, KEGG or MetaCyc, so a group may be only a fragment of its pathway.

1. 1,3-propanediol dehydrogenase, EC 1.1.1.202
   3-Hydroxypropanal + H+ + NADH ⇌ 1,3-Propanediol + NAD+  (cytosol)
   Genes: CLOINNGCF_002814255_16385

2. Inositol 2-dehydrogenase, EC 1.1.1.18
   Myo-Inositol + NAD+ → 2-Inosose + H+ + NADH  (cytosol)
   Genes: CLOINNGCF_002814255_19645

3. 3-oxoacid CoA-transferase (Succinyl-CoA: acetoacetate), EC 2.8.3.5
   Acetoacetate + Succinyl-CoA ⇌ Acetoacetyl-CoA + Succinate  (cytosol)

4. Fumarate reductase / succinate dehydrogenase (irreversible) (periplasmic, membrane potential dissipating)
   2 H+ [periplasm] + Menaquinone 8 [cytosol] + Succinate [cytosol] → Fumarate [cytosol] + 2 H+ [cytosol] + Menaquinol 8 [cytosol]
   Genes: CLOINNGCF_002814255_15130

5. Pyruvate,phosphate dikinase., EC 2.7.9.1
   ATP + Phosphate + Pyruvate → AMP + H+ + Phosphoenolpyruvate + Diphosphate  (cytosol)
   Genes: CLOINNGCF_002814255_01420

Subsystem: Central Metabolism